Nucleotide sugar metabolism in Escherichia coli KTE213
Subsystem of AGORA2 Escherichia coli KTE213, a genome-scale metabolic model of Escherichia coli KTE213, version 2.01. It holds 7 reactions and 16 genes.

1. GTP:alpha-D-glucose-1-phosphate guanylyltransferase (AGPGT)
   D-Glucose 1-phosphate + GTP + H+ → GDP-glucose + Diphosphate  (cytosol)
   Genes: A171_RS10465 or WP_000030756.1 or WP_000011612.1 or A171_RS21100

2. CDP-3,6-dideoxy-D-glucose 2-epimerase (DDOGE)
   CDP-3,6-dideoxy-D-glucose ⇌ CDP-3,6-dideoxy-D-mannose  (cytosol)
   Genes: A171_RS06120 or WP_001306792.1

3. ADP:glucose-1-phosphate adenylyltransferase (G1PAT)
   ADP + D-Glucose 1-phosphate + H+ ⇌ ADP alpha-D-glucoside(2-) + phosphate  (cytosol)
   Genes: WP_001544895.1

4. Glucose-1-Phosphate Thymidylyltransferase (G1PTT), EC 2.7.7.24
   dTTP + D-Glucose 1-phosphate + H+ → dTDP-glucose(2-) + Diphosphate  (cytosol)
   Genes: WP_000676063.1 or A171_RS0125085 or A171_RS06105

5. DTDPglucose 4, 6-Dehydratase (TDPGDH), EC 4.2.1.46
   dTDP-glucose(2-) → dTDP-4-dehydro-6-deoxy-alpha-D-glucose(2-) + H2O  (cytosol)
   Genes: A171_RS06110 or WP_001226594.1

6. ADP:D-ribose-5-phosphate adenylyltransferase (R5PAT)
   ADP + H+ + alpha-D-Ribose 5-phosphate ⇌ ADPribose + phosphate  (cytosol)
   Genes: WP_001544928.1 or A171_RS10430

7. ATP:D-ribose-5-phosphate 1-phosphotransferase (R5PPT)
   ATP + alpha-D-Ribose 5-phosphate ⇌ ADP + H+ + D-Ribose 1,5-bisphosphate  (cytosol)
   Genes: WP_000068076.1 or A171_RS19410

Genes: A171_RS10465, WP_000030756.1, WP_000011612.1, A171_RS21100, A171_RS06120, WP_001306792.1, WP_001544895.1, WP_000676063.1, A171_RS0125085, A171_RS06105, WP_001544928.1, A171_RS10430, WP_000068076.1, A171_RS19410, A171_RS06110, WP_001226594.1